Cyanoamino acid metabolism in Aster yellows witches'-broom phytoplasma (strain AYWB)
Subsystem of Path2Models BMID000000140978, a genome-scale metabolic model of Aster yellows witches'-broom phytoplasma (strain AYWB). It holds 3 reactions and 2 genes.
The model assigns no subsystems; reactions are grouped by the KEGG pathway of their KEGG reaction, so a group may be only a fragment of its pathway. Arrows are two-way because the pipeline did not curate directions.

- (6R)-5,10-methylenetetrahydrofolate + H2O + glycine <=> L-serine + (6S)-5,6,7,8-tetrahydrofolate in the intracellular. 5,10-Methylenetetrahydrofolate:glycine hydroxymethyltransferase (EC 2.1.2.1), encoded by AYWB_538.
- H(+) + diphosphate(3-) + AMP + L-asparagine zwitterion <=> NH4(+) + ATP + L-aspartate(1-) in the intracellular. L-aspartate:ammonia ligase (AMP-forming) (EC 6.3.1.1, 6.3.5.4), encoded by AYWB_130.
- NH4(+) + L-aspartate(1-) <=> L-asparagine zwitterion + H2O in the intracellular. L-Asparagine amidohydrolase (EC 3.5.1.1, 3.5.1.38, 3.5.5.4), encoded by AYWB_130.